blankName (bsc-life/mteapy): Bile acid recycling
Organism: Homo sapiens
33 reactions and 16 genes.

reaction | equation | compartment | EC | gene rule | PMID
MAR01847 | H2O + sulfoglycolithocholate -> glycolithocholate + H+ + sulfate | cytosol | 3.1.6.2 | STS | 1606923, 10049998
MAR01848: Cholate:CoA ligase (AMP-forming) | ATP + cholate + CoA -> AMP + choloyl-CoA + PPi | endoplasmic reticulum | 6.2.1.7 | SLC27A5 or SLC27A2 | 10749848, 10884298, 438652
MAR01875 | cholate [extracellular] + GSH [cytosol] + HCO3- [cytosol] <-> cholate [cytosol] + GSH [extracellular] + HCO3- [extracellular] | several | - | SLC7A9 or SLCO1A2 or SLCO1B3 | 11076394, 11076396, 14579113
MAR01880 | cholate [extracellular] + glutathionyl-leukotriene C4 [cytosol] + HCO3- [cytosol] <-> cholate [cytosol] + glutathionyl-leukotriene C4 [extracellular] + HCO3- [extracellular] | several | - | SLC7A9 or SLCO1A2 or SLCO1B3 | 11076394, 11076396, 14579113
MAR01881 | cholate [extracellular] + HCO3- [cytosol] + S-glutathionyl-2-4-dinitrobenzene [cytosol] <-> cholate [cytosol] + HCO3- [extracellular] + S-glutathionyl-2-4-dinitrobenzene [extracellular] | several | - | SLC7A9 or SLCO1A2 or SLCO1B3 | 11076394, 11076396, 14579113
MAR01882 | cholate [extracellular] + HCO3- [cytosol] + S-glutathionyl-ethacrynic acid [cytosol] <-> cholate [cytosol] + HCO3- [extracellular] + S-glutathionyl-ethacrynic acid [extracellular] | several | - | SLC7A9 or SLCO1A2 or SLCO1B3 | 11076394, 11076396, 14579113
MAR01876 | glycocholate [extracellular] + GSH [cytosol] + HCO3- [cytosol] <-> glycocholate [cytosol] + GSH [extracellular] + HCO3- [extracellular] | several | - | SLC7A9 or SLCO1A2 or SLCO1B3 | 11076394, 11076396, 14579113
MAR01868 | ATP [cytosol] + glycocholate [cytosol] + H2O [cytosol] -> ADP [cytosol] + glycocholate [extracellular] + H+ [cytosol] + Pi [cytosol] | several | - | ABCB11 or ABCC3 or ABCC4 or SLC51A or SLC51B or ABCC11 | 12663868, 17404808, 11076396
MAR01862 | glycocholate [extracellular] + Na+ [extracellular] -> glycocholate [cytosol] + Na+ [cytosol] | several | - | SLC10A1 or SLC10A2 | 15297262
MAR01883 | glutathionyl-leukotriene C4 [cytosol] + glycocholate [extracellular] + HCO3- [cytosol] <-> glutathionyl-leukotriene C4 [extracellular] + glycocholate [cytosol] + HCO3- [extracellular] | several | - | SLC7A9 or SLCO1A2 or SLCO1B3 | 11076394, 11076396, 14579113
MAR01886 | chenodiol [extracellular] + glutathionyl-leukotriene C4 [cytosol] + HCO3- [cytosol] <-> chenodiol [cytosol] + glutathionyl-leukotriene C4 [extracellular] + HCO3- [extracellular] | several | - | SLC7A9 or SLCO1A2 or SLCO1B3 | 11076394, 11076396, 14579113
MAR01853 | ATP [cytosol] + chenodiol [cytosol] + H2O [cytosol] -> ADP [cytosol] + chenodiol [extracellular] + H+ [cytosol] + Pi [cytosol] | several | - | ABCC2 or ABCC1 | 14716480, 15209530, 15297262
MAR01864 | chenodiol [extracellular] + 2 Na+ [extracellular] -> chenodiol [cytosol] + 2 Na+ [cytosol] | several | - | SLC10A1 or SLC10A2 | 11076396, 11819755, 17404808, 6384004
MAR01887 | chenodiol [extracellular] + HCO3- [cytosol] + S-glutathionyl-2-4-dinitrobenzene [cytosol] <-> chenodiol [cytosol] + HCO3- [extracellular] + S-glutathionyl-2-4-dinitrobenzene [extracellular] | several | - | SLC7A9 or SLCO1A2 or SLCO1B3 | 11076394, 11076396, 14579113
MAR01888 | chenodiol [extracellular] + HCO3- [cytosol] + S-glutathionyl-ethacrynic acid [cytosol] <-> chenodiol [cytosol] + HCO3- [extracellular] + S-glutathionyl-ethacrynic acid [extracellular] | several | - | SLC7A9 or SLCO1A2 or SLCO1B3 | 11076394, 11076396, 14579113
MAR01877 | GSH [cytosol] + HCO3- [cytosol] + taurocholate [extracellular] <-> GSH [extracellular] + HCO3- [extracellular] + taurocholate [cytosol] | several | - | SLC7A9 or SLCO1A2 or SLCO1B3 | 11076394, 11076396, 14579113
MAR01879 | GSH [cytosol] + HCO3- [cytosol] + taurochenodeoxycholate [extracellular] <-> GSH [extracellular] + HCO3- [extracellular] + taurochenodeoxycholate [cytosol] | several | - | SLC7A9 or SLCO1A2 or SLCO1B3 | 11076394, 11076396, 14579113
MAR01884 | glycocholate [extracellular] + HCO3- [cytosol] + S-glutathionyl-2-4-dinitrobenzene [cytosol] <-> glycocholate [cytosol] + HCO3- [extracellular] + S-glutathionyl-2-4-dinitrobenzene [extracellular] | several | - | SLC7A9 or SLCO1A2 or SLCO1B3 | 11076394, 11076396, 14579113
MAR01885 | glycocholate [extracellular] + HCO3- [cytosol] + S-glutathionyl-ethacrynic acid [cytosol] <-> glycocholate [cytosol] + HCO3- [extracellular] + S-glutathionyl-ethacrynic acid [extracellular] | several | - | SLC7A9 or SLCO1A2 or SLCO1B3 | 11076394, 11076396, 14579113
MAR01889 | glutathionyl-leukotriene C4 [cytosol] + HCO3- [cytosol] + taurocholate [extracellular] <-> glutathionyl-leukotriene C4 [extracellular] + HCO3- [extracellular] + taurocholate [cytosol] | several | - | SLC7A9 or SLCO1A2 or SLCO1B3 | 11076394, 11076396, 14579113
MAR01892 | glutathionyl-leukotriene C4 [cytosol] + HCO3- [cytosol] + taurochenodeoxycholate [extracellular] <-> glutathionyl-leukotriene C4 [extracellular] + HCO3- [extracellular] + taurochenodeoxycholate [cytosol] | several | - | SLC7A9 or SLCO1A2 or SLCO1B3 | 11076394, 11076396, 14579113
MAR01890 | HCO3- [cytosol] + S-glutathionyl-2-4-dinitrobenzene [cytosol] + taurocholate [extracellular] <-> HCO3- [extracellular] + S-glutathionyl-2-4-dinitrobenzene [extracellular] + taurocholate [cytosol] | several | - | SLC7A9 or SLCO1A2 or SLCO1B3 | 11076394, 11076396, 14579113
MAR01891 | HCO3- [cytosol] + S-glutathionyl-ethacrynic acid [cytosol] + taurocholate [extracellular] <-> HCO3- [extracellular] + S-glutathionyl-ethacrynic acid [extracellular] + taurocholate [cytosol] | several | - | SLC7A9 or SLCO1A2 or SLCO1B3 | 11076394, 11076396, 14579113
MAR01893 | HCO3- [cytosol] + S-glutathionyl-2-4-dinitrobenzene [cytosol] + taurochenodeoxycholate [extracellular] <-> HCO3- [extracellular] + S-glutathionyl-2-4-dinitrobenzene [extracellular] + taurochenodeoxycholate [cytosol] | several | - | SLC7A9 or SLCO1A2 or SLCO1B3 | 11076394, 11076396, 14579113
MAR01894 | HCO3- [cytosol] + S-glutathionyl-ethacrynic acid [cytosol] + taurochenodeoxycholate [extracellular] <-> HCO3- [extracellular] + S-glutathionyl-ethacrynic acid [extracellular] + taurochenodeoxycholate [cytosol] | several | - | SLC7A9 or SLCO1A2 or SLCO1B3 | 11076394, 11076396, 14579113
MAR01872 | ATP [cytosol] + H2O [cytosol] + taurochenodeoxycholate [cytosol] -> ADP [cytosol] + H+ [cytosol] + Pi [cytosol] + taurochenodeoxycholate [extracellular] | several | - | ABCB11 or ABCC1 or ABCC3 or ABCC4 or SLC51A or SLC51B | 12663868, 17404808, 11076396
MAR01866 | 2 Na+ [extracellular] + taurochenodeoxycholate [extracellular] -> 2 Na+ [cytosol] + taurochenodeoxycholate [cytosol] | several | - | SLC10A1 or SLC10A2 | 11076396, 11819755, 17404808, 6384004
MAR01870 | ATP [cytosol] + H2O [cytosol] + taurocholate [cytosol] -> ADP [cytosol] + H+ [cytosol] + Pi [cytosol] + taurocholate [extracellular] | several | - | ABCB11 or ABCC3 or ABCC4 or SLC51A or SLC51B or ABCC11 | 12663868, 17404808, 11076396
MAR01865 | 2 Na+ [extracellular] + taurocholate [extracellular] -> 2 Na+ [cytosol] + taurocholate [cytosol] | several | - | SLC10A1 or SLC10A2 | 11076396, 11819755, 17404808, 6384004
MAR01863 | glycocholate [extracellular] + 2 Na+ [extracellular] -> glycocholate [cytosol] + 2 Na+ [cytosol] | several | - | SLC10A1 or SLC10A2 | 11076396, 11819755, 17404808, 6384004
MAR01896 | ATP [cytosol] + bilirubin-bisglucuronoside [cytosol] + H2O [cytosol] -> ADP [cytosol] + bilirubin-bisglucuronoside [extracellular] + H+ [cytosol] + Pi [cytosol] | several | - | ABCC2 or ABCC1 or ABCC3 | 16983557, 16847695
MAR01867 | glycochenodeoxycholate [extracellular] + 2 Na+ [extracellular] -> glycochenodeoxycholate [cytosol] + 2 Na+ [cytosol] | several | - | SLC10A1 or SLC10A2 | 11076396, 11819755, 17404808, 6384004
MAR01874 | ATP [cytosol] + glycochenodeoxycholate [cytosol] + H2O [cytosol] -> ADP [cytosol] + glycochenodeoxycholate [extracellular] + H+ [cytosol] + Pi [cytosol] | several | - | ABCB11 or ABCC3 or ABCC4 or SLC51A or SLC51B | 12663868, 17404808, 11076396

Genes: STS, SLC27A5, SLC27A2, ABCC2, ABCC1, SLC10A1, SLC10A2, ABCB11, ABCC3, ABCC4, SLC51A, SLC51B, ABCC11, SLC7A9, SLCO1A2, SLCO1B3